KBase model GCF_000260985.4: Biotin metabolism
Organism: Methylophaga nitratireducenticrescens
3 reactions and 3 genes.
The model file names no subsystems; reactions are grouped by the subsystem or pathway that their identifiers have in BiGG, VMH, KEGG or MetaCyc, so a group may be only a fragment of its pathway.

1. 6-Carboxyhexanoyl-CoA:L-alanine C-carboxyhexanoyltransferase (decarboxylating), EC 2.3.1.47
   L-Alanine + H+ + Pimeloyl-CoA => CoA + CO2 + 8-Amino-7-oxononanoate  (cytosol)
   Genes: Q7A_RS13425

2. S-Adenosyl-L-methionine:8-amino-7-oxononanoate aminotransferase, EC 2.6.1.62
   S-Adenosyl-L-methionine + 8-Amino-7-oxononanoate <=> 7-8-Diaminononanoate + S-Adenosyl-4-methylthio-2-oxobutanoate  (cytosol)
   Genes: Q7A_RS07320

3. 7,8-Diaminononanoate:carbon-dioxide cyclo-ligase, EC 6.3.3.3
   ATP + CO2 + 7-8-Diaminononanoate => ADP + Phosphate + 3 H+ + Dethiobiotin  (cytosol)
   Genes: Q7A_RS13410